filtered-Reactions.tbl (DriesClose/Validation-PaRMMoSaHN): D-arabinose degradation II
Organism: an organism or community that the file does not name
3 reactions and 1 gene.

reaction | equation | compartment | EC | gene rule | PMID
rxn01152_c0: D-arabinose aldose-ketose-isomerase | D-Arabinose <-> D-Ribulose | cytosol | 5.3.1.3 | BPNJPA_12230 | -
rxn02263_c0: L-fucose aldose-ketose-isomerase | L-Fucose <-> L-Fuculose | cytosol | 5.3.1.25 | BPNJPA_12230 | -
rxn15227_c0: D-arabinose aldose-ketose-isomerase | D-Arabinose <-> alpha-D-Ribulose | cytosol | 5.3.1.3 | BPNJPA_12230 | -